P. fluorescens SBW25 genome-scale model (Fxe/biomodels): Nicotinate and Nicotinamide
Organism: an organism or community that the file does not name
16 reactions.

- 3-cyanopyridine + H2O <=> nicotinamide in the cytoplasm. nitrile hydratase (cobalt-containing) (EC 4.2.1.84), no gene assigned.
- H2O + nicotinamide <=> ammonia + nicotinate in the cytoplasm. putative amidase__putative amidase__putative amidase__putative amidase__putative amidase__putative amidase__Amidase (EC 3.5.1.4), no gene assigned.
- 5-phosphoribosyl 1-pyrophosphate + nicotinate => diphosphate + nicotinate nucleotide in the cytoplasm. nicotinate phosphoribosyltransferase__nicotinate phosphoribosyltransferase (ec 2.4.2.11) (naprtase), no gene assigned.
- ATP + nicotinate nucleotide => deamido-NAD + diphosphate in the cytoplasm. putative nicotinate-nucleotide adenylyltransferase (EC 2.7.7.18), no gene assigned.
- ammonia + ATP + deamido-NAD => AMP + diphosphate + NAD+ in the cytoplasm. NH(3)-dependent NAD(+) synthetase__NH(3)-dependent NAD(+) synthetase (EC 6.3.1.5), no gene assigned.
- dimethylbenzimidazole + nicotinate nucleotide => alpha-ribazole-5'-P + nicotinate in the cytoplasm. putative nicotinate-nucleotide--dimethylbenzimidazole phosphoribosyltransferase (EC 2.4.2.21), no gene assigned.
- 6-(2-amino-2-carboxyethyl)-7,8-dioxo-1,2,3,4,5,6,7,8-octahydroquinoline 2,4-dicarboxylate + 3 O2 => 4,5-dioxo-3alpha,4,5,6,7,8,9,9beta-octahydro-1H pyrrolo[2,3-f]quinoline-2,7,9-tricarboxylate + 2 H2O + 2 H2O2 in the cytoplasm. pyrroloquinoline-quinone synthase (EC 1.3.3.11), no gene assigned.
- ATP + NAD+ => ADP + NADP+ in the cytoplasm. NAD kinase (EC 2.7.1.23), no gene assigned.
- L-aspartate + O2 => H2O2 + iminoaspartate in the cytoplasm. L-aspartate oxidase (complex) (EC 1.4.3.-), no gene assigned.
- dihydroxy-acetone-phosphate + iminoaspartate => 2 H2O + phosphate + quinolinate in the cytoplasm. NadA; quinolinate synthetase A, no gene assigned.
- 5-phosphoribosyl 1-pyrophosphate + quinolinate => CO2 + diphosphate + nicotinate nucleotide in the cytoplasm. nicotinate-nucleotide pyrophosphorylase (EC 2.4.2.19), no gene assigned.
- H2O + NAD+ <=> AMP + nicotinamide mononucleotide in the cytoplasm. putative NADH pyrophosphatase (EC 3.6.1.22), no gene assigned.
- NAD+ + NADPH => NADH + NADP+ in the cytoplasm. soluble pyridine nucleotide transhydrogenase__NAD(P) transhydrogenase (EC 1.6.1.1), no gene assigned.
- H2O + NADH <=> AMP + NMNH in the cytoplasm. putative NADH pyrophosphatase (EC 3.6.1.9), no gene assigned.
- H2O + NADP+ => NAD+ + phosphate in the cytoplasm. acid phosphatase (EC 3.1.3.2), no gene assigned.
- H2O + nicotinamide riboside => D-ribose + nicotinamide in the cytoplasm. putative inosine-uridine preferring nucleoside hydrolase (EC 3.2.2.1), no gene assigned.